Path2Models BMID000000140224: Biosynthesis of unsaturated fatty acids
Organism: Polynucleobacter necessarius subsp. asymbioticus (strain DSM 18221 / CIP 109841 / QLW-P1DMWA-1)
10 reactions and 9 genes.
The model assigns no subsystems; reactions are grouped by the KEGG pathway of their KEGG reaction, so a group may be only a fragment of its pathway. Arrows are two-way because the pipeline did not curate directions.

- H(+) + NADH(2-) + (2E)-Octadecenoyl-[acp] ⇌ Octadecanoyl-[acyl-carrier protein] + NAD(+) in the intracellular. R07765 (EC 1.3.1.93), encoded by fabI [Pnuc_1238].
- Oleoyl-[acyl-carrier protein] + 2 H2O + an oxidized electron acceptor ⇌ Octadecanoyl-[acyl-carrier protein] + AH2 + dioxygen in the intracellular. Acyl-[acyl-carrier-protein],hydrogen-donor:oxygen oxidoreductase (EC 1.14.19.2), encoded by PNUC_RS09025 [Pnuc_1736].
- 2 H(+) + 2 ferrocytochrome b5 + stearoyl-CoA(4-) + dioxygen ⇌ 2 ferricytochrome b5 + 2 H2O + oleoyl-CoA(4-) in the intracellular. steroyl-CoA,hydrogen-donor:oxygen oxidoreductase (EC 1.14.19.1), encoded by PNUC_RS09025 [Pnuc_1736].
- H2O + oleoyl-CoA(4-) ⇌ H(+) + CoA + oleate in the intracellular. Oleoyl-CoA hydrolase (EC 3.1.2.-, 3.1.2.2, 3.1.2.20), encoded by PNUC_RS04890 [Pnuc_0938].
- H2O + (2E)-Octadecenoyl-[acp] ⇌ 3-Hydroxyoctadecanoyl-[acp] in the intracellular. R07764 (EC 4.2.1.134), encoded by fabZ [Pnuc_1440].
- H(+) + 3-Oxostearoyl-[acp] + NADPH ⇌ 3-Hydroxyoctadecanoyl-[acp] + NADP(+) in the intracellular. R07763 (EC 1.1.1.100), encoded by fabG [Pnuc_0214] or fabG [Pnuc_0400] or PNUC_RS05580 [Pnuc_1069].
- H(+) + 3-oxooctadecanoyl-CoA(4-) + NADPH ⇌ 3-hydroxyoctadecanoyl-CoA(4-) + NADP(+) in the intracellular. R07759 (EC 1.1.1.-, 1.1.1.211, 1.1.1.330), encoded by fabG [Pnuc_0214] or fabG [Pnuc_0400] or PNUC_RS05580 [Pnuc_1069].
- CO(2) + 3-Oxostearoyl-[acp] + holo-[acyl-carrier protein] ⇌ carboxyacetyl-[acyl-carrier protein] + palmitoyl-[acyl-carrier protein] in the intracellular. R07762 (EC 2.3.1.179, 2.3.1.199, 2.3.1.41), encoded by fabF [Pnuc_0402] or PNUC_RS04990 [Pnuc_0955].
- H2O + stearoyl-CoA(4-) ⇌ H(+) + CoA + stearate in the intracellular. Stearoyl-CoA hydrolase (EC 3.1.2.2, 3.1.2.20), encoded by PNUC_RS04890 [Pnuc_0938].
- H2O + palmitoyl-CoA ⇌ H(+) + palmitate + CoA in the intracellular. Palmitoyl-CoA hydrolase (EC 3.1.2.2, 3.1.2.22), encoded by PNUC_RS04890 [Pnuc_0938] or PNUC_RS04595 [Pnuc_0883].

Genes: fabI, fabZ, fabF, PNUC_RS04990, fabG, PNUC_RS05580, PNUC_RS04890, PNUC_RS04595, PNUC_RS09025